A KEGG organism pathway
Organism: Devosia sp. D6-9 (Prokaryotes > Bacteria > Alphaproteobacteria > Devosia)
The steps and any description are KEGG's general ones. This genome's genes are matched to them by orthology.
Only part of this genome's gene assignments is listed here.

[Reactions]
* Chorismate => Anthranilate. Chorismate + L-Glutamine <=> Anthranilate + Pyruvate + L-Glutamate (R00986, EC 4.1.3.27). Catalysed by anthranilate synthase component I: trpE (GHV40_12450); anthranilate synthase component II: GHV40_12455.

The pathway described above: Phenazine biosynthesis - Devosia sp. D6-9
KEGG pathway devd00405
Class: Metabolism > Biosynthesis of other secondary metabolites
